A KEGG organism pathway
Organism: Helicobacter pylori India7 (Prokaryotes > Bacteria > Campylobacterota > Helicobacter)
Projected from a reference pathway through KEGG orthologs, so not all of it need apply to this organism.

## Genes
* HPIN_03540: recombination and DNA strand exchange inhibitor protein [K07456]
* HPIN_04635: Rep helicase [K03657; EC 5.6.2.4]
* HPIN_07720: DNA helicase II (uvrD) [K03657; EC 5.6.2.4]
* xseA (HPIN_01165): exodeoxyribonuclease VII large subunit [K03601; EC 3.1.11.6]
* HPIN_07700: exodeoxyribonuclease VII small subunit [K03602; EC 3.1.11.6]
* HPIN_01565: single-stranded-DNA specific exonuclease [K07462; EC 3.1.-.-]
* HPIN_06580: single-stranded DNA-binding protein [K03111]
* dnaE (HPIN_07815): DNA polymerase III subunit alpha [K02337; EC 2.7.7.7]
* HPIN_04395: DNA polymerase III subunit beta [K02338; EC 2.7.7.7]
* HPIN_03060: DNA polymerase III subunits gamma and tau [K02343; EC 2.7.7.7]
* HPIN_06590: DNA polymerase III subunit delta [K02340; EC 2.7.7.7]
* HPIN_06495: DNA polymerase III subunit delta' [K02341; EC 2.7.7.7]
* HPIN_07365: DNA polymerase III subunit epsilon [K02342; EC 2.7.7.7]
* ligA (HPIN_03590): NAD-dependent DNA ligase LigA [K01972; EC 6.5.1.2]
* HPIN_02165: type II adenine specific DNA methyltransferase [K06223; EC 2.1.1.72]

Name of this pathway: Mismatch repair - Helicobacter pylori India7
KEGG pathway hpn03430
Class: Genetic Information Processing > Replication and repair
